# Biosynthesis of nucleotide sugars - Listeria swaminathanii UTK S2-0008
KEGG pathway liwa01250
Organism: Listeria swaminathanii UTK S2-0008
Derived from the reference map by orthology, which does not show that the pathway is active here.
Only part of this genome's gene assignments is listed here.
Class: Pathway map

[UDP-GlcNAc biosynthesis, prokaryotes, Fru-6P => UDP-GlcNAc (module M00909, complete in this genome)]
1. D-Fructose 6-phosphate => D-Glucosamine 6-phosphate. Reaction R00768.
2. D-Glucosamine 6-phosphate => alpha-D-Glucosamine 1-phosphate. Reaction R02060.
3. alpha-D-Glucosamine 1-phosphate => N-Acetyl-alpha-D-glucosamine 1-phosphate. Acetyl-CoA + alpha-D-Glucosamine 1-phosphate <=> CoA + N-Acetyl-alpha-D-glucosamine 1-phosphate (R05332, EC 2.3.1.157). Catalysed by bifunctional UDP-N-acetylglucosamine pyrophosphorylase / glucosamine-1-phosphate N-acetyltransferase: glmU (QJV29_001020).
4. N-Acetyl-alpha-D-glucosamine 1-phosphate => UDP-N-acetyl-alpha-D-glucosamine. UTP + N-Acetyl-alpha-D-glucosamine 1-phosphate <=> Diphosphate + UDP-N-acetyl-alpha-D-glucosamine (R00416, EC 2.7.7.23). Catalysed by bifunctional UDP-N-acetylglucosamine pyrophosphorylase / glucosamine-1-phosphate N-acetyltransferase: glmU.

[Further reactions]
* UDP-glucose <=> UDP-alpha-D-galactose (R00291, EC 5.1.3.2). Catalysed by UDP-glucose 4-epimerase: galE (QJV29_012230).

[Modules complete in this genome]
* UDP-GlcNAc biosynthesis, prokaryotes, Fru-6P => UDP-GlcNAc (M00909)
* UDP-MurNAc biosynthesis, Fru-6P => UDP-MurNAc (M00995)
